AGORA2 Moraxella catarrhalis 101P30B1: Reactions with no subsystem
Organism: Moraxella catarrhalis 101P30B1
1 reaction.

reaction | equation | compartment | EC | gene rule | PMID
bio1 | 0.0079397 10-Formyltetrahydrofolate + 0.0079397 2-Demethylmenaquinone 8 + 0.0079397 5-Methyltetrahydrofolate + 0.0079397 acyl carrier protein + 0.0018061 Peptidoglycan polymer (n subunits) + 0.0079397 Adenosylcobalamin + 0.26756 L-alanine + 0.0079397 S-Adenosyl-L-methionine + 0.1934 L-arginine + 0.14833 L-asparagine + 0.14833 L-aspartate + 41.2914 ATP + 0.0079397 calcium(2+) + 0.0079397 Chloride + 0.0085871 cardiolipin (tetraoctadecanoyl, n-C18:0) + 0.0085871 cardiolipin (14-methyl-hexadecanoyl, anteiso-C17) + 0.0085871 cardiolipin (15-methyl-hexadecanoyl, iso-C17) + 0.0079397 Coenzyme A + 0.0079397 Co2+ + 0.025039 core oligosaccharide lipid A + 0.026124 CTP + 0.0079397 Cu2+ + 0.056954 L-cysteine + 0.015668 dATP + 0.011207 dCTP + 0.011207 dGTP + DNA replication + 0.015668 dTTP + 0.0079397 Flavin adenine dinucleotide oxidized + 0.0079397 Fe2+ + 0.0079397 Fe3+ + 0.261 L-glutamine + 0.261 L-glutamate + 0.40933 Glycine + 0.0079397 Reduced glutathione + 0.042403 GTP + 41.257 proton + 0.081948 L-histidine + 0.27043 L-isoleucine + 0.0079397 potassium + 0.02504 KDO(2)-lipid IV(A) with laurate + 0.34746 L-leucine + 0.3237 L-lysine + 0.1135 L-methionine + 0.0079397 magnesium + 0.0079397 Mn2+ + 0.0079397 Menaquinone 8 + 0.0079397 Nicotinamide adenine dinucleotide + 0.0079397 Nicotinamide adenine dinucleotide phosphate + 0.0085871 phosphatidylethanolamine (dioctadecanoyl, n-C18:0) + 0.0085871 Phosphatidylethanolamine (14-methyl-hexadecanoyl, anteiso-C17) + 0.0085871 Phosphatidylethanolamine (15-methyl-hexadecanoyl, iso-C17) + 0.0085871 Phosphatidylglycerol (dioctadecanoyl, n-C18:0) + 0.0085871 Phosphatidylglycerol (14-methyl-hexadecanoyl, anteiso-C17) + 0.0085871 Phosphatidylglycerol (15-methyl-hexadecanoyl, iso-C17) + 0.17619 L-phenylalanine + 0.0079397 Protoheme + 0.16103 L-proline + Protein biosynthesis + 0.0079397 Putrescine + 0.0079397 Pyridoxal 5-phosphate + 0.0079397 Ubiquinone-8 + 0.0079397 Riboflavin + RNA transcription + 0.21675 L-serine + 0.0079397 Siroheme + 0.0079397 sulfate + 0.0079397 Spermidine + 0.0079397 5,6,7,8-Tetrahydrofolate + 0.0079397 Thiamine diphosphate + 0.18684 L-threonine + 0.054496 L-tryptophan + 0.11104 L-tyrosine + 0.0018061 Undecaprenyl diphosphate + 0.028225 UTP + 0.30772 L-valine + 0.0079397 Zinc => 0.0072242 Peptidoglycan polymer (n-1 subunits) + 41.257 ADP + 0.0079397 apoprotein + Produced biomass + 0.0079397 Cobinamide + 0.0079397 5,6-Dimethylbenzimidazole + 45.354 Water + 41.2491 hydrogenphosphate + 0.1849 Diphosphate | cytoplasm | - | - | -